One subsystem of 43770.575 (emmamglass/PATHGENN), a genome-scale metabolic model of Corynebacterium striatum: 18 reactions and 23 genes.
The model file names no subsystems; reactions are grouped by the subsystem or pathway that their identifiers have in BiGG, VMH, KEGG or MetaCyc, so a group may be only a fragment of its pathway.
The model names genes by KEGG entries, such as cstr:CBE89_02005. These are probably homologs, not this organism's own genes.

1. L-Arogenate hydro-lyase (decarboxylating), EC 4.2.1.51, 4.2.1.91
   H+ + Pretyrosine => H2O + CO2 + L-Phenylalanine  (cytosol)
   Genes: cstr:CBE89_02005 or mgry:MSR1_10190 or pgb:H744_1c1050 or ipo:Ilyop_1568 or cun:Cul210932_2191

2. ATP:shikimate 3-phosphotransferase, EC 2.7.1.71
   Shikimate + ATP <=> 3-phosphoshikimate + ADP + H+  (cytosol)
   Genes: cstr:CBE89_06665

3. 3-Phosphoshikimate 1-Carboxyvinyltransferase, EC 2.5.1.19
   Phosphoenolpyruvate + 3-phosphoshikimate => Phosphate + 5-O--1-Carboxyvinyl-3-phosphoshikimate  (cytosol)
   Genes: cstr:CBE89_10115

4. Chorismate Synthase, EC 4.2.3.5
   5-O--1-Carboxyvinyl-3-phosphoshikimate => Phosphate + Chorismate  (cytosol)
   Genes: brv:CFK39_00005 or cstr:CBE89_06660

5. Chorismate Mutase, EC 5.4.99.5
   Chorismate => Prephenate  (cytosol)
   Genes: cstr:CBE89_09510

6. Prephenate Dehydratase, EC 4.2.1.51, 4.2.1.91
   Prephenate + H+ => Phenylpyruvate + H2O + CO2  (cytosol)
   Genes: cstr:CBE89_02005 or mgry:MSR1_10190 or pgb:H744_1c1050 or ipo:Ilyop_1568 or cun:Cul210932_2191

7. Prephenate Dehydrogenase, EC 1.3.1.12
   NAD + Prephenate => NADH + CO2 + p-hydroxyphenylpyruvate  (cytosol)
   Genes: cstr:CBE89_13050

8. ANS, EC 4.1.3.27
   L-Glutamine + Chorismate => Pyruvate + L-Glutamate + H+ + Anthranilate  (cytosol)
   Genes: cstr:CBE89_01280 or cstr:CBE89_01285

9. ANPRT, EC 2.4.2.18
   Anthranilate + PRPP => N-5-phosphoribosyl-anthranilate + PPi + H+  (cytosol)
   Genes: cstr:CBE89_01275 or daa:AKL17_1428

10. Pra Isomerase, EC 5.3.1.24
   N-5-phosphoribosyl-anthranilate <=> 1-(2-carboxyphenylamino)-1-deoxyribulose 5-phosphate  (cytosol)
   Genes: cstr:CBE89_01270

11. 1-(2-Carboxyphenylamino)-1-deoxy-D-ribulose-5-phosphate, EC 4.1.1.48
   1-(2-carboxyphenylamino)-1-deoxyribulose 5-phosphate + H+ => H2O + CO2 + Indoleglycerol phosphate  (cytosol)
   Genes: cstr:CBE89_05345 or cstr:CBE89_01270

12. (1S,2R)-1-C-(Indol-3-Yl)Glycerol 3-Phosphate D-Glyceraldehyde-3-Phosphate-Lyase, EC 4.1.2.8, 4.2.1.20
   Indoleglycerol phosphate <=> indol + Glyceraldehyde3-phosphate  (cytosol)
   Genes: cstr:CBE89_01260 or cstr:CBE89_01265

13. L-Serine hydro-lyase (adding indoleglycerol-phosphate), EC 4.2.1.122, 4.2.1.20
   L-Serine + indol => L-Tryptophan + H2O  (cytosol)
   Genes: cstr:CBE89_01260 or cstr:CBE89_01265

14. Chorismate Pyruvate-Lyase (Amino-Accepting; Anthranilate-Forming), EC 4.1.3.27
   NH3 + Chorismate => H2O + Pyruvate + H+ + Anthranilate  (cytosol)
   Genes: cstr:CBE89_01280 or cstr:CBE89_01285

15. Shikimate 5-Dehydrogenase, EC 1.1.1.25, 1.1.1.282
   NADP + Shikimate <=> 3-Dehydroshikimate + NADPH + H+  (cytosol)
   Genes: cstr:CBE89_06650

16. 3-DEHYDROQUINATE-DEHYDRATASE-RXN, EC 4.2.1.10
   5-Dehydroquinate <=> H2O + 3-Dehydroshikimate  (cytosol)
   Genes: cstr:CBE89_06675

17. Dahpsyn-Rxn.N, EC 2.5.1.54, 4.1.2.15
   D-Erythrose4-phosphate + H2O + Phosphoenolpyruvate => Phosphate + DAHP  (cytosol)
   Genes: cstr:CBE89_05010

18. 3-Dehydroquinate-Synthase-Rxn.D, EC 4.2.3.4
   DAHP => 5-Dehydroquinate + Phosphate  (cytosol)
   Genes: cstr:CBE89_06670

Genes: cstr:CBE89_02005, mgry:MSR1_10190, pgb:H744_1c1050, ipo:Ilyop_1568, cun:Cul210932_2191, cstr:CBE89_06670, brv:CFK39_00005, cstr:CBE89_06660, cstr:CBE89_01260, cstr:CBE89_01265, cstr:CBE89_06665, cstr:CBE89_05345, cstr:CBE89_01270, cstr:CBE89_06650, cstr:CBE89_06675, cstr:CBE89_09510, cstr:CBE89_05010, cstr:CBE89_13050, cstr:CBE89_01275, daa:AKL17_1428, cstr:CBE89_10115, cstr:CBE89_01280, cstr:CBE89_01285

Subsystem: Phenylalanine, tyrosine and tryptophan biosynthesis